AGORA2 Escherichia coli EC1866: Others
Organism: Escherichia coli EC1866
6 reactions and 8 genes.

- L-Carnitinyl-CoA ⇌ crotonobetainyl-CoA + H2O in the cytosol. Carnityl-CoA dehydratse (EC 4.2.1.149), encoded by ECEC1866_RS01195 or WP_001303785.1.
- 2,3-Dihydroxybenzoate + ATP + H+ → (2,3-Dihydroxybenzoyl)adenylate + Diphosphate in the cytosol. 2,3-dihydroxybenzoate adenylate synthase (EC 2.7.7.58), encoded by ECEC1866_RS23265.
- L-Arginyl-Protein + H2O + H+ ⇌ Ammonium + Protein L-citrulline in the cytosol. Protein arginine iminohydrolase, encoded by ECEC1866_RS23595.
- NADP+ + Protein dithiol ⇌ H+ + NADPH + Protein disulfide in the cytosol. NADPH protein-disulfide oxidoreductase, encoded by ECEC1866_RS02370.
- ATP + Dephospho-CoA + H+ ⇌ Adenine + 2-(5-triphosphoribosyl)-3-dephospho-CoA in the cytosol. triphosphoribosyl-dephospho-CoA synthase, encoded by ECEC1866_RS10705 or WP_001295473.1.
- H2O + Peptide-L-methionine + Oxidized thioredoxin ⇌ Peptide-L-methionine (R)-S-oxide + Reduced thioredoxin in the cytosol. Peptide-methionine thioredoxin-disulfide S-oxidoreductase, encoded by ECEC1866_RS15590.